Transport, Inner Membrane in Neisseria shayeganii 871
Subsystem of EMBL GEMs Neisseria shayeganii 871, a genome-scale metabolic model of Neisseria shayeganii 871. It holds 95 reactions and 37 genes.
The model file names no subsystems; reactions are grouped by the subsystem or pathway that their identifiers have in BiGG, VMH, KEGG or MetaCyc, so a group may be only a fragment of its pathway.

reaction | equation | compartment | EC | gene rule | PMID
2-Acyl-sn-glycero-3-phosphoethanolamine (n-C12:0) transporter via facilitated diffusion (periplasm) | 2-Acyl-sn-glycero-3-phosphoethanolamine (n-C12:0) [periplasm] => 2-Acyl-sn-glycero-3-phosphoethanolamine (n-C12:0) [cytosol] | several | - | - | -
2-Acyl-sn-glycero-3-phosphoethanolamine (n-C14:0) transporter via facilitated diffusion (periplasm) | 2-Acyl-sn-glycero-3-phosphoethanolamine (n-C14:0) [periplasm] => 2-Acyl-sn-glycero-3-phosphoethanolamine (n-C14:0) [cytosol] | several | - | - | -
2-Acyl-sn-glycero-3-phosphoethanolamine (n-C14:1) transporter via facilitated diffusion (periplasm) | 2-Acyl-sn-glycero-3-phosphoethanolamine (n-C14:1) [periplasm] => 2-Acyl-sn-glycero-3-phosphoethanolamine (n-C14:1) [cytosol] | several | - | - | -
2-Acyl-sn-glycero-3-phosphoethanolamine (n-C16:0) transporter via facilitated diffusion (periplasm) | 2-Acyl-sn-glycero-3-phosphoethanolamine (n-C16:0) [periplasm] => 2-Acyl-sn-glycero-3-phosphoethanolamine (n-C16:0) [cytosol] | several | - | - | -
2-Acyl-sn-glycero-3-phosphoethanolamine (n-C16:1) transporter via facilitated diffusion (periplasm) | 2-Acyl-sn-glycero-3-phosphoethanolamine (n-C16:1) [periplasm] => 2-Acyl-sn-glycero-3-phosphoethanolamine (n-C16:1) [cytosol] | several | - | - | -
2-Acyl-sn-glycero-3-phosphoethanolamine (n-C18:0) transporter via facilitated diffusion (periplasm) | 2-Acyl-sn-glycero-3-phosphoethanolamine (n-C18:0) [periplasm] => 2-Acyl-sn-glycero-3-phosphoethanolamine (n-C18:0) [cytosol] | several | - | - | -
2-Acyl-sn-glycero-3-phosphoethanolamine (n-C18:1) transporter via facilitated diffusion (periplasm) | 2-Acyl-sn-glycero-3-phosphoethanolamine (n-C18:1) [periplasm] => 2-Acyl-sn-glycero-3-phosphoethanolamine (n-C18:1) [cytosol] | several | - | - | -
2-Acyl-sn-glycero-3-phosphoglycerol (n-C12:0) transporter via facilitated diffusion (periplasm) | 2-Acyl-sn-glycero-3-phosphoglycerol (n-C12:0) [periplasm] => 2-Acyl-sn-glycero-3-phosphoglycerol (n-C12:0) [cytosol] | several | - | - | -
2-Acyl-sn-glycero-3-phosphoglycerol (n-C14:0) transporter via facilitated diffusion (periplasm) | 2-Acyl-sn-glycero-3-phosphoglycerol (n-C14:0) [periplasm] => 2-Acyl-sn-glycero-3-phosphoglycerol (n-C14:0) [cytosol] | several | - | - | -
2-Acyl-sn-glycero-3-phosphoglycerol (n-C14:1) transporter via facilitated diffusion (periplasm) | 2-Acyl-sn-glycero-3-phosphoglycerol (n-C14:1) [periplasm] => 2-Acyl-sn-glycero-3-phosphoglycerol (n-C14:1) [cytosol] | several | - | - | -
2-Acyl-sn-glycero-3-phosphoglycerol (n-C16:0) transporter via facilitated diffusion (periplasm) | 2-Acyl-sn-glycero-3-phosphoglycerol (n-C16:0) [periplasm] => 2-Acyl-sn-glycero-3-phosphoglycerol (n-C16:0) [cytosol] | several | - | - | -
2-Acyl-sn-glycero-3-phosphoglycerol (n-C16:1) transporter via facilitated diffusion (periplasm) | 2-Acyl-sn-glycero-3-phosphoglycerol (n-C16:1) [periplasm] => 2-Acyl-sn-glycero-3-phosphoglycerol (n-C16:1) [cytosol] | several | - | - | -
2-Acyl-sn-glycero-3-phosphoglycerol (n-C18:0) transporter via facilitated diffusion (periplasm) | 2-Acyl-sn-glycero-3-phosphoglycerol (n-C18:0) [periplasm] => 2-Acyl-sn-glycero-3-phosphoglycerol (n-C18:0) [cytosol] | several | - | - | -
2-Acyl-sn-glycero-3-phosphoglycerol (n-C18:1) transporter via facilitated diffusion (periplasm) | 2-Acyl-sn-glycero-3-phosphoglycerol (n-C18:1) [periplasm] => 2-Acyl-sn-glycero-3-phosphoglycerol (n-C18:1) [cytosol] | several | - | - | -
4 hydroxyphenylacetate transport in via proton symport periplasm | H+ [periplasm] + 4-Hydroxyphenylacetate [periplasm] => H+ [cytosol] + 4-Hydroxyphenylacetate [cytosol] | several | - | WP_040660022.1 | -
Acetoacetate transport via proton symport  (periplasm) | Acetoacetate [periplasm] + H+ [periplasm] <=> Acetoacetate [cytosol] + H+ [cytosol] | several | - | WP_009118861.1 | -
Na+/Acetate symport (periplasm) | Acetate [periplasm] + Sodium [periplasm] <=> Acetate [cytosol] + Sodium [cytosol] | several | - | WP_009119714.1 | -
Adenine transport via proton symport (reversible) (periplasm) | Adenine [periplasm] + H+ [periplasm] <=> Adenine [cytosol] + H+ [cytosol] | several | - | WP_009117865.1 | -
D-alanyl-D-alanine (DalaDala) transport via ABC system (periplasm) | ATP [cytosol] + H2O [cytosol] + D-Alanyl-D-alanine [periplasm] => ADP [cytosol] + D-Alanyl-D-alanine [cytosol] + H+ [cytosol] + Phosphate [cytosol] | several | - | WP_009119723.1 and WP_009119724.1 and WP_009119725.1 and WP_009119726.1 and WP_040661046.1 | -
L-alanine transport in via sodium symport (periplasm) | L-Alanine [periplasm] + Sodium [periplasm] => L-Alanine [cytosol] + Sodium [cytosol] | several | - | WP_009118926.1 | -
L-arginine transport out via proton antiport (cytoplasm to periplasm) | L-Arginine [cytosol] + H+ [periplasm] => H+ [cytosol] + L-Arginine [periplasm] | several | - | WP_009118703.1 | -
Butyrate transport via proton symport, reversible (periplasm) | Butyrate (n-C4:0) [periplasm] + H+ [periplasm] <=> Butyrate (n-C4:0) [cytosol] + H+ [cytosol] | several | - | WP_009118861.1 | -
Benzoate transport in via proton symport (periplasm) | H+ [periplasm] + Benzoate [periplasm] => H+ [cytosol] + Benzoate [cytosol] | several | - | WP_009118416.1 | -
Catechol transport via diffusion   periplasm | Catechol [periplasm] <=> Catechol [cytosol] | several | - | - | -
L-Cysteinylglycine (Cys-Gly) transport via ABC system (periplasm) | ATP [cytosol] + H2O [cytosol] + Cys-Gly [periplasm] => ADP [cytosol] + Cys-Gly [cytosol] + H+ [cytosol] + Phosphate [cytosol] | several | - | WP_009119723.1 and WP_009119724.1 and WP_009119725.1 and WP_009119726.1 and WP_040661046.1 | -
CO2 transporter via diffusion (periplasm) | CO2 [periplasm] <=> CO2 [cytosol] | several | - | none (spontaneous) | -
L-carnitine outward transport (H+ antiport) | L-Carnitine [periplasm] + H+ [periplasm] <=> L-Carnitine [cytosol] + H+ [cytosol] | several | - | - | -
L-cysteine export via facilitated transport | L-Cysteine [cytosol] => L-Cysteine [periplasm] | several | - | WP_009117773.1 or WP_009118167.1 | -
D-alanine transport in via proton symport (periplasm) | D-Alanine [periplasm] + H+ [periplasm] => D-Alanine [cytosol] + H+ [cytosol] | several | - | - | -
Ethanol reversible transport via diffusion (periplasm) | Ethanol [periplasm] <=> Ethanol [cytosol] | several | - | none (spontaneous) | -
Iron (II) transport via ABC system (GTP) (periplasm) | GTP [cytosol] + H2O [cytosol] + Fe2+ [periplasm] => Fe2+ [cytosol] + GDP [cytosol] + H+ [cytosol] + Phosphate [cytosol] | several | - | WP_009118607.1 | -
Iron (III) transport via ABC system (GTP) (periplasm) | GTP [cytosol] + H2O [cytosol] + Fe3+ [periplasm] => Fe3+ [cytosol] + GDP [cytosol] + H+ [cytosol] + Phosphate [cytosol] | several | - | WP_009118607.1 | -
Enterochelin transport (secretion) | Enterochelin [cytosol] + H+ [periplasm] => H+ [cytosol] + Enterochelin [periplasm] | several | - | - | -
Formamide transport | Formamide [cytosol] <=> Formamide [periplasm] | several | - | - | -
Sn-glycerol-3-phosphoglycerol transport via ABC system (periplasm) | ATP [cytosol] + H2O [cytosol] + Glycerophosphoglycerol [periplasm] => ADP [cytosol] + Glycerophosphoglycerol [cytosol] + H+ [cytosol] + Phosphate [cytosol] | several | - | - | -
Glycerol-3-phosphate : phosphate antiporter (periplasm) | Phosphate [cytosol] + Glycerol 3-phosphate [periplasm] => Glycerol 3-phosphate [cytosol] + Phosphate [periplasm] | several | - | - | -
Glycolate transport via proton symport, reversible (periplasm) | Glycolate [periplasm] + H+ [periplasm] <=> Glycolate [cytosol] + H+ [cytosol] | several | - | WP_040660951.1 | -
Glycolate transport via sodium symport (periplasm) | Glycolate [periplasm] + Sodium [periplasm] => Glycolate [cytosol] + Sodium [cytosol] | several | - | WP_009119714.1 | -
Glycerol transport via channel (periplasm) | Glycerol [cytosol] <=> Glycerol [periplasm] | several | - | none (spontaneous) | -
Glycine transport in via sodium symport (periplasm) | Glycine [periplasm] + Sodium [periplasm] => Glycine [cytosol] + Sodium [cytosol] | several | - | WP_009118926.1 | -
Guanine transport via diffusion (periplasm) | Guanine [periplasm] <=> Guanine [cytosol] | several | - | - | -
H2O transport via diffusion (periplasm) | H2O [periplasm] <=> H2O [cytosol] | several | - | none (spontaneous) | -
Hexanoate transport via proton symport, reversible (periplasm) | H+ [periplasm] + Hexanoate (n-C6:0) [periplasm] <=> H+ [cytosol] + Hexanoate (n-C6:0) [cytosol] | several | - | WP_009118861.1 | -
KDO(2)-lipid IV A transport via ABC system (periplasm) | ATP [cytosol] + H2O [cytosol] + KDO(2)-lipid IV(A) [cytosol] => ADP [cytosol] + H+ [cytosol] + Phosphate [cytosol] + KDO(2)-lipid IV(A) [periplasm] | several | - | WP_009118073.1 or WP_040660500.1 | -
L-alanyl-L-glutamate transport in via proton symport (periplasm) | L-alanine-L-glutamate [periplasm] + H+ [periplasm] => L-alanine-L-glutamate [cytosol] + H+ [cytosol] | several | - | - | -
L-lysine transport out via proton antiport (cytoplasm to periplasm) | L-Lysine [cytosol] + H+ [periplasm] => H+ [cytosol] + L-Lysine [periplasm] | several | - | WP_009118703.1 | -
Methanol reversible transport via diffusion (periplasm) | Methanol [periplasm] <=> Methanol [cytosol] | several | - | none (spontaneous) | -
Methanesulfonate transport via ABC system (periplasm) | ATP [cytosol] + H2O [cytosol] + Methanesulfonate [periplasm] => ADP [cytosol] + H+ [cytosol] + Methanesulfonate [cytosol] + Phosphate [cytosol] | several | - | WP_009118670.1 and WP_009118672.1 and WP_040660141.1 | -
Oxalate:Formate antiporter (periplasm) | Formate [cytosol] + Oxalate [periplasm] <=> Oxalate [cytosol] + Formate [periplasm] | several | - | - | -
Phosphatidate transport via ABC system (n-C12:0, periplasm) | ATP [cytosol] + H2O [cytosol] + 1,2-didodecanoyl-sn-glycerol 3-phosphate [cytosol] => ADP [cytosol] + H+ [cytosol] + Phosphate [cytosol] + 1,2-didodecanoyl-sn-glycerol 3-phosphate [periplasm] | several | - | WP_009118073.1 or WP_040660500.1 | -
Phosphatidate transport via ABC system (n-C14:0, periplasm) | ATP [cytosol] + H2O [cytosol] + 1,2-ditetradecanoyl-sn-glycerol 3-phosphate [cytosol] => ADP [cytosol] + H+ [cytosol] + Phosphate [cytosol] + 1,2-ditetradecanoyl-sn-glycerol 3-phosphate [periplasm] | several | - | WP_009118073.1 or WP_040660500.1 | -
Phosphatidate transport via ABC system (n-C14:1, periplasm) | ATP [cytosol] + H2O [cytosol] + 1,2-ditetradec-7-enoyl-sn-glycerol 3-phosphate [cytosol] => ADP [cytosol] + H+ [cytosol] + Phosphate [cytosol] + 1,2-ditetradec-7-enoyl-sn-glycerol 3-phosphate [periplasm] | several | - | WP_009118073.1 or WP_040660500.1 | -
Phosphatidate transport via ABC system (n-C16:0, periplasm) | ATP [cytosol] + H2O [cytosol] + 1,2-dihexadecanoyl-sn-glycerol 3-phosphate [cytosol] => ADP [cytosol] + H+ [cytosol] + Phosphate [cytosol] + 1,2-dihexadecanoyl-sn-glycerol 3-phosphate [periplasm] | several | - | WP_009118073.1 or WP_040660500.1 | -
Phosphatidate transport via ABC system (n-C16:1, periplasm) | ATP [cytosol] + H2O [cytosol] + 1,2-dihexadec-9-enoyl-sn-glycerol 3-phosphate [cytosol] => ADP [cytosol] + H+ [cytosol] + Phosphate [cytosol] + 1,2-dihexadec-9-enoyl-sn-glycerol 3-phosphate [periplasm] | several | - | WP_009118073.1 or WP_040660500.1 | -
Phosphatidate transport via ABC system (n-C18:0, periplasm) | ATP [cytosol] + H2O [cytosol] + 1,2-dioctadecanoyl-sn-glycerol 3-phosphate [cytosol] => ADP [cytosol] + H+ [cytosol] + Phosphate [cytosol] + 1,2-dioctadecanoyl-sn-glycerol 3-phosphate [periplasm] | several | - | WP_009118073.1 or WP_040660500.1 | -
Phosphatidate transport via ABC system (n-C18:1, periplasm) | ATP [cytosol] + H2O [cytosol] + 1,2-dioctadec-11-enoyl-sn-glycerol 3-phosphate [cytosol] => ADP [cytosol] + H+ [cytosol] + Phosphate [cytosol] + 1,2-dioctadec-11-enoyl-sn-glycerol 3-phosphate [periplasm] | several | - | WP_009118073.1 or WP_040660500.1 | -
Phenylacetic acid transport via sodium symport MSF | Sodium [periplasm] + Phenylacetic acid [periplasm] <=> Sodium [cytosol] + Phenylacetic acid [cytosol] | several | - | WP_009119714.1 | -
Phosphatidylethanolamine transport via ABC system (n-C12:0, periplasm) | ATP [cytosol] + H2O [cytosol] + Phosphatidylethanolamine (didodecanoyl, n-C12:0) [cytosol] => ADP [cytosol] + H+ [cytosol] + Phosphate [cytosol] + Phosphatidylethanolamine (didodecanoyl, n-C12:0) [periplasm] | several | - | WP_009118073.1 or WP_040660500.1 | -
Phosphatidylethanolamine transport via ABC system (n-C14:0, periplasm) | ATP [cytosol] + H2O [cytosol] + Phosphatidylethanolamine (ditetradecanoyl, n-C14:0) [cytosol] => ADP [cytosol] + H+ [cytosol] + Phosphate [cytosol] + Phosphatidylethanolamine (ditetradecanoyl, n-C14:0) [periplasm] | several | - | WP_009118073.1 or WP_040660500.1 | -
Phosphatidylethanolamine transport via ABC system (n-C14:1, periplasm) | ATP [cytosol] + H2O [cytosol] + Phosphatidylethanolamine (ditetradec-7-enoyl, n-C14:1) [cytosol] => ADP [cytosol] + H+ [cytosol] + Phosphate [cytosol] + Phosphatidylethanolamine (ditetradec-7-enoyl, n-C14:1) [periplasm] | several | - | WP_009118073.1 or WP_040660500.1 | -
Phosphatidylethanolamine transport via ABC system (n-C16:0, periplasm) | ATP [cytosol] + H2O [cytosol] + Phosphatidylethanolamine (dihexadecanoyl, n-C16:0) [cytosol] => ADP [cytosol] + H+ [cytosol] + Phosphate [cytosol] + Phosphatidylethanolamine (dihexadecanoyl, n-C16:0) [periplasm] | several | - | WP_009118073.1 or WP_040660500.1 | -
Phosphatidylethanolamine transport via ABC system (n-C16:1, periplasm) | ATP [cytosol] + H2O [cytosol] + Phosphatidylethanolamine (dihexadec-9enoyl, n-C16:1) [cytosol] => ADP [cytosol] + H+ [cytosol] + Phosphate [cytosol] + Phosphatidylethanolamine (dihexadec-9enoyl, n-C16:1) [periplasm] | several | - | WP_009118073.1 or WP_040660500.1 | -
Phosphatidylethanolamine transport via ABC system (n-C18:0, periplasm) | ATP [cytosol] + H2O [cytosol] + Phosphatidylethanolamine (dioctadecanoyl, n-C18:0) [cytosol] => ADP [cytosol] + H+ [cytosol] + Phosphate [cytosol] + Phosphatidylethanolamine (dioctadecanoyl, n-C18:0) [periplasm] | several | - | WP_009118073.1 or WP_040660500.1 | -
Phosphatidylethanolamine transport via ABC system (n-C18:1, periplasm) | ATP [cytosol] + H2O [cytosol] + Phosphatidylethanolamine (dioctadec-11-enoyl, n-C18:1) [cytosol] => ADP [cytosol] + H+ [cytosol] + Phosphate [cytosol] + Phosphatidylethanolamine (dioctadec-11-enoyl, n-C18:1) [periplasm] | several | - | WP_009118073.1 or WP_040660500.1 | -
Phosphatidylglycerol transport via ABC system (n-C12:0, periplasm) | ATP [cytosol] + H2O [cytosol] + Phosphatidylglycerol (didodecanoyl, n-C12:0) [cytosol] => ADP [cytosol] + H+ [cytosol] + Phosphate [cytosol] + Phosphatidylglycerol (didodecanoyl, n-C12:0) [periplasm] | several | - | WP_009118073.1 or WP_040660500.1 | -
Phosphatidylglycerol transport via ABC system (n-C14:0, periplasm) | ATP [cytosol] + H2O [cytosol] + Phosphatidylglycerol (ditetradecanoyl, n-C14:0) [cytosol] => ADP [cytosol] + H+ [cytosol] + Phosphate [cytosol] + Phosphatidylglycerol (ditetradecanoyl, n-C14:0) [periplasm] | several | - | WP_009118073.1 or WP_040660500.1 | -
Phosphatidylglycerol transport via ABC system (n-C14:1, periplasm) | ATP [cytosol] + H2O [cytosol] + Phosphatidylglycerol (ditetradec-7-enoyl, n-C14:1) [cytosol] => ADP [cytosol] + H+ [cytosol] + Phosphate [cytosol] + Phosphatidylglycerol (ditetradec-7-enoyl, n-C14:1) [periplasm] | several | - | WP_009118073.1 or WP_040660500.1 | -
Phosphatidylglycerol transport via ABC system (n-C16:0, periplasm) | ATP [cytosol] + H2O [cytosol] + Phosphatidylglycerol (dihexadecanoyl, n-C16:0) [cytosol] => ADP [cytosol] + H+ [cytosol] + Phosphate [cytosol] + Phosphatidylglycerol (dihexadecanoyl, n-C16:0) [periplasm] | several | - | WP_009118073.1 or WP_040660500.1 | -
Phosphatidylglycerol transport via ABC system (n-C16:1, periplasm) | ATP [cytosol] + H2O [cytosol] + Phosphatidylglycerol (dihexadec-9-enoyl, n-C16:1) [cytosol] => ADP [cytosol] + H+ [cytosol] + Phosphate [cytosol] + Phosphatidylglycerol (dihexadec-9-enoyl, n-C16:1) [periplasm] | several | - | WP_009118073.1 or WP_040660500.1 | -
Phosphatidylglycerol transport via ABC system (n-C18:0, periplasm) | ATP [cytosol] + H2O [cytosol] + Phosphatidylglycerol (dioctadecanoyl, n-C18:0) [cytosol] => ADP [cytosol] + H+ [cytosol] + Phosphate [cytosol] + Phosphatidylglycerol (dioctadecanoyl, n-C18:0) [periplasm] | several | - | WP_009118073.1 or WP_040660500.1 | -
Phosphatidylglycerol transport via ABC system (n-C18:1, periplasm) | ATP [cytosol] + H2O [cytosol] + Phosphatidylglycerol (dioctadec-11-enoyl, n-C18:1) [cytosol] => ADP [cytosol] + H+ [cytosol] + Phosphate [cytosol] + Phosphatidylglycerol (dioctadec-11-enoyl, n-C18:1) [periplasm] | several | - | WP_009118073.1 or WP_040660500.1 | -
Phosphatidylglycerophosphate transport via ABC system (n-C12:0, periplasm) | ATP [cytosol] + H2O [cytosol] + Phosphatidylglycerophosphate (didodecanoyl, n-C12:0) [cytosol] => ADP [cytosol] + H+ [cytosol] + Phosphate [cytosol] + Phosphatidylglycerophosphate (didodecanoyl, n-C12:0) [periplasm] | several | - | WP_009118073.1 or WP_040660500.1 | -
Phosphatidylglycerophosphate transport via ABC system (n-C14:0, periplasm) | ATP [cytosol] + H2O [cytosol] + Phosphatidylglycerophosphate (ditetradecanoyl, n-C14:0) [cytosol] => ADP [cytosol] + H+ [cytosol] + Phosphate [cytosol] + Phosphatidylglycerophosphate (ditetradecanoyl, n-C14:0) [periplasm] | several | - | WP_009118073.1 or WP_040660500.1 | -
Phosphatidylglycerophosphate transport via ABC system (n-C14:1, periplasm) | ATP [cytosol] + H2O [cytosol] + Phosphatidylglycerophosphate (ditetradec-7-enoyl, n-C14:1) [cytosol] => ADP [cytosol] + H+ [cytosol] + Phosphate [cytosol] + Phosphatidylglycerophosphate (ditetradec-7-enoyl, n-C14:1) [periplasm] | several | - | WP_009118073.1 or WP_040660500.1 | -
Phosphatidylglycerophosphate transport via ABC system (n-C16:0, periplasm) | ATP [cytosol] + H2O [cytosol] + Phosphatidylglycerophosphate (dihexadecanoyl, n-C16:0) [cytosol] => ADP [cytosol] + H+ [cytosol] + Phosphate [cytosol] + Phosphatidylglycerophosphate (dihexadecanoyl, n-C16:0) [periplasm] | several | - | WP_009118073.1 or WP_040660500.1 | -
Phosphatidylglycerophosphate transport via ABC system (n-C16:1, periplasm) | ATP [cytosol] + H2O [cytosol] + Phosphatidylglycerophosphate (dihexadec-9-enoyl, n-C16:1) [cytosol] => ADP [cytosol] + H+ [cytosol] + Phosphate [cytosol] + Phosphatidylglycerophosphate (dihexadec-9-enoyl, n-C16:1) [periplasm] | several | - | WP_009118073.1 or WP_040660500.1 | -
Phosphatidylglycerophosphate transport via ABC system (n-C18:0, periplasm) | ATP [cytosol] + H2O [cytosol] + Phosphatidylglycerophosphate (dioctadecanoyl, n-C18:0) [cytosol] => ADP [cytosol] + H+ [cytosol] + Phosphate [cytosol] + Phosphatidylglycerophosphate (dioctadecanoyl, n-C18:0) [periplasm] | several | - | WP_009118073.1 or WP_040660500.1 | -
Phosphatidylglycerophosphate transport via ABC system (n-C18:1, periplasm) | ATP [cytosol] + H2O [cytosol] + Phosphatidylglycerophosphate (dioctadec-11-enoyl, n-C18:1) [cytosol] => ADP [cytosol] + H+ [cytosol] + Phosphate [cytosol] + Phosphatidylglycerophosphate (dioctadec-11-enoyl, n-C18:1) [periplasm] | several | - | WP_009118073.1 or WP_040660500.1 | -
Protoheme transport via ABC system (periplasm) | ATP [cytosol] + H2O [cytosol] + Protoheme [cytosol] => ADP [cytosol] + H+ [cytosol] + Phosphate [cytosol] + Protoheme [periplasm] | several | 3.6.3.41 | WP_040660088.1 and WP_040660090.1 and WP_040660748.1 | -
Na+/Propionate symporter (periplasm) | Sodium [periplasm] + Propionate (n-C3:0) [periplasm] => Sodium [cytosol] + Propionate (n-C3:0) [cytosol] | several | - | WP_040660266.1 | -
Propanol transport in via proton symport (periplasm) | H+ [periplasm] + 1-Propanol [periplasm] => H+ [cytosol] + 1-Propanol [cytosol] | several | - | - | -
L-Prolinylglycine (Pro-Gly) transport via ABC system (periplasm) | ATP [cytosol] + H2O [cytosol] + L-Prolinylglycine [periplasm] => ADP [cytosol] + H+ [cytosol] + Phosphate [cytosol] + L-Prolinylglycine [cytosol] | several | - | WP_009119723.1 and WP_009119724.1 and WP_009119725.1 and WP_009119726.1 and WP_040661046.1 | -
Na+/Proline-L symporter (periplasm) | Sodium [periplasm] + L-Proline [periplasm] => Sodium [cytosol] + L-Proline [cytosol] | several | - | WP_040660266.1 | -
Putrescine transport via ABC system (periplasm) | ATP [cytosol] + H2O [cytosol] + Putrescine [periplasm] => ADP [cytosol] + H+ [cytosol] + Phosphate [cytosol] + Putrescine [cytosol] | several | 3.6.3.31 | (WP_009118141.1 and WP_009118549.1 and WP_009118550.1 and WP_040660113.1) or (WP_009118549.1 and WP_009118550.1 and WP_009118897.1 and WP_040660113.1) or (WP_009118549.1 and WP_009118550.1 and WP_009119117.1 and WP_040660113.1) | -
L-serine reversible transport via proton symport (periplasm) | H+ [periplasm] + L-Serine [periplasm] <=> H+ [cytosol] + L-Serine [cytosol] | several | - | - | -
L-serine via sodium symport (periplasm) | Sodium [periplasm] + L-Serine [periplasm] => Sodium [cytosol] + L-Serine [cytosol] | several | - | WP_009118836.1 | -
Taurine transport via ABC system (periplasm) | ATP [cytosol] + H2O [cytosol] + Taurine [periplasm] => ADP [cytosol] + H+ [cytosol] + Phosphate [cytosol] + Taurine [cytosol] | several | 3.6.3.36 | WP_009118670.1 and WP_009118672.1 and WP_040660141.1 | -
UHBZ1t LPAREN pp RPAREN | H+ [periplasm] + 4-Hydroxybenzoate [periplasm] <=> 4-Hydroxybenzoate [cytosol] + H+ [cytosol] | several | - | - | -
Xanthine transport in via proton symport (periplasm) | H+ [periplasm] + Xanthine [periplasm] => H+ [cytosol] + Xanthine [cytosol] | several | - | WP_009117845.1 | -
D-arabinose transport via proton symport (periplasm) | H+ [periplasm] + D Arabinose [periplasm] => H+ [cytosol] + D Arabinose [cytosol] | several | - | WP_009118277.1 | -
D-arabinose transport via proton antiport (periplasm) | H+ [periplasm] + D Arabinose [cytosol] => H+ [cytosol] + D Arabinose [periplasm] | several | - | - | -
Indole transport via proton symport, irreversible (periplasm) | H+ [cytosol] + Indole [cytosol] => H+ [periplasm] + Indole [periplasm] | several | - | WP_009118922.1 or (WP_009118922.1 and WP_009118923.1) | -
Indole transport via proton symport, reversible (periplasm) | H+ [periplasm] + Indole [periplasm] <=> H+ [cytosol] + Indole [cytosol] | several | - | - | -
L-threonine efflux transport via proton antiport (periplasm) | L-Threonine [cytosol] + H+ [periplasm] => H+ [cytosol] + L-Threonine [periplasm] | several | - | WP_009117868.1 | -
L-threonine  via sodium symport (periplasm) | Sodium [periplasm] + L-Threonine [periplasm] => Sodium [cytosol] + L-Threonine [cytosol] | several | - | WP_009118836.1 | -